bin_10_operams (gzampieri/coco_paper): Membrane Lipid Metabolism
Organism: an organism or community that the file does not name
52 reactions and 35 genes.
The model file names no subsystems; reactions are grouped by the subsystem or pathway that their identifiers have in BiGG, VMH, KEGG or MetaCyc, so a group may be only a fragment of its pathway.

1. Acyl-CoA dehydrogenase (hexanoyl-CoA), EC 1.3.99.3
   FAD + Hexanoyl-CoA (n-C6:0CoA) <=> FADH2 + Trans-Hex-2-enoyl-CoA  (cytosol)

2. 3-hydroxyacyl-CoA dehydratase (3-hydroxyhexanoyl-CoA), EC 4.2.1.74
   (S)-3-Hydroxyhexanoyl-CoA <=> H2O + Trans-Hex-2-enoyl-CoA  (cytosol)
   Genes: bin_10_operams__14_14 or bin_10_operams__14_15 or bin_10_operams__17_41 or bin_10_operams__2_311 or bin_10_operams__3_221 or bin_10_operams__6_136 or bin_10_operams__9_50

3. Acyl-CoA dehydrogenase (octanoyl-CoA), EC 1.3.99.3
   FAD + Octanoyl-CoA (n-C8:0CoA) <=> FADH2 + Trans-Oct-2-enoyl-CoA  (cytosol)

4. 3-hydroxyacyl-CoA dehydratase (3-hydroxyoctanoyl-CoA), EC 4.2.1.74
   (S)-3-Hydroxyoctanoyl-CoA <=> H2O + Trans-Oct-2-enoyl-CoA  (cytosol)
   Genes: bin_10_operams__14_14 or bin_10_operams__14_15 or bin_10_operams__17_41 or bin_10_operams__2_311 or bin_10_operams__3_221 or bin_10_operams__6_136 or bin_10_operams__9_50

5. Acyl-CoA dehydrogenase (dodecanoyl-CoA), EC 1.3.99.3
   Dodecanoyl-CoA (n-C12:0CoA) + FAD => Trans-Dodec-2-enoyl-CoA + FADH2  (cytosol)

6. 3-hydroxyacyl-CoA dehydratase (3-hydroxydodecanoyl-CoA), EC 4.2.1.74
   (S)-3-Hydroxydodecanoyl-CoA <=> Trans-Dodec-2-enoyl-CoA + H2O  (cytosol)
   Genes: bin_10_operams__14_14 or bin_10_operams__14_15 or bin_10_operams__3_221 or bin_10_operams__6_136 or bin_10_operams__9_50

7. Acyl-CoA dehydrogenase (octadecanoyl-CoA)
   FAD + Stearoyl-CoA (n-C18:0CoA) <=> FADH2 + Trans-Octadec-2-enoyl-CoA  (cytosol)

8. 3-cis-2-trans-enoyl-CoA isomerase, EC 5.3.3.8
   Octadecenoyl-CoA (n-C18:1CoA) <=> Trans-Octadec-2-enoyl-CoA  (cytosol)
   Genes: bin_10_operams__14_14 or bin_10_operams__2_154 or bin_10_operams__3_221 or bin_10_operams__6_136 or bin_10_operams__9_50

9. 3-hydroxyacyl-CoA dehydratase (3-hydroxyoctadecanoyl-CoA), EC 4.2.1.134
   (S)-3-Hydroxyoctadecanoyl-CoA <=> H2O + Trans-Octadec-2-enoyl-CoA  (cytosol)
   Genes: bin_10_operams__14_14 or bin_10_operams__3_221 or bin_10_operams__6_136 or bin_10_operams__9_50

10. 3-cis-2-trans-enoyl-CoA isomerase, EC 5.3.3.8
   Tetradecenoyl-CoA (n-C14:1CoA) <=> Trans-Tetradec-2-enoyl-CoA  (cytosol)
   Genes: bin_10_operams__14_14 or bin_10_operams__2_154 or bin_10_operams__3_221 or bin_10_operams__6_136 or bin_10_operams__9_50

11. 3-hydroxyacyl-CoA dehydratase (3-hydroxytetradecanoyl-CoA), EC 4.2.1.74
   (S)-3-Hydroxytetradecanoyl-CoA <=> H2O + Trans-Tetradec-2-enoyl-CoA  (cytosol)
   Genes: bin_10_operams__14_14 or bin_10_operams__14_15 or bin_10_operams__17_41 or bin_10_operams__2_311 or bin_10_operams__3_221 or bin_10_operams__6_136 or bin_10_operams__9_50

12. 3-cis-2-trans-enoyl-CoA isomerase, EC 5.3.3.8
   Hexadecenoyl-CoA (n-C16:1CoA) <=> Trans-Hexadec-2-enoyl-CoA  (cytosol)
   Genes: bin_10_operams__14_14 or bin_10_operams__2_154 or bin_10_operams__3_221 or bin_10_operams__6_136 or bin_10_operams__9_50

13. 3-hydroxyacyl-CoA dehydratase (3-hydroxyhexadecanoyl-CoA), EC 4.2.1.74
   (S)-3-Hydroxyhexadecanoyl-CoA <=> H2O + Trans-Hexadec-2-enoyl-CoA  (cytosol)
   Genes: bin_10_operams__14_14 or bin_10_operams__14_15 or bin_10_operams__17_41 or bin_10_operams__2_311 or bin_10_operams__3_221 or bin_10_operams__6_136 or bin_10_operams__9_50

14. Acetyl-CoA C-acetyltransferase, EC 2.3.1.9
   2 Acetyl-CoA <=> Acetoacetyl-CoA + CoA  (cytosol)
   Genes: bin_10_operams__14_11 or bin_10_operams__7_118 or bin_10_operams__7_67 or bin_10_operams__9_49

15. 3-hydroxyacyl-CoA dehydrogenase (acetoacetyl-CoA), EC 1.1.1.35
   Acetoacetyl-CoA + H+ + NADH <=> (S)-3-Hydroxybutanoyl-CoA + NAD+  (cytosol)
   Genes: bin_10_operams__6_9 or bin_10_operams__9_51

16. 3-hydroxyacyl-CoA dehydratase (3-hydroxybutanoyl-CoA), EC 4.2.1.55
   (S)-3-Hydroxybutanoyl-CoA <=> Crotonoyl-CoA + H2O  (cytosol)
   Genes: bin_10_operams__12_43 or bin_10_operams__14_14 or bin_10_operams__14_15 or bin_10_operams__3_221 or bin_10_operams__6_136 or bin_10_operams__9_50

17. 3-hydroxyacyl-CoA dehydrogenase (acetoacetyl-CoA), EC 1.1.1.35
   (S)-3-Hydroxybutanoyl-CoA + NAD+ => Acetoacetyl-CoA + H+ + NADH  (cytosol)
   Genes: bin_10_operams__2_154

18. Acetyl-CoA C-acyltransferase (butanoyl-CoA) (r), EC 2.3.1.9
   Acetyl-CoA + Butanoyl-CoA <=> 3-Oxohexanoyl-CoA + CoA  (cytosol)
   Genes: bin_10_operams__3_157 or bin_10_operams__7_118 or bin_10_operams__9_49

19. 3-hydroxyacyl-CoA dehydrogenase (3-oxohexanoyl-CoA), EC 1.1.1.35
   3-Oxohexanoyl-CoA + H+ + NADH <=> (S)-3-Hydroxyhexanoyl-CoA + NAD+  (cytosol)
   Genes: bin_10_operams__3_156 or bin_10_operams__6_9 or bin_10_operams__9_51

20. 3-hydroxyacyl-CoA dehydrogenase (3-oxohexanoyl-CoA), EC 1.1.1.35
   (S)-3-Hydroxyhexanoyl-CoA + NAD+ => 3-Oxohexanoyl-CoA + H+ + NADH  (cytosol)
   Genes: bin_10_operams__2_154

21. Acetyl-CoA C-acyltransferase (hexanoyl-CoA) (r), EC 2.3.1.9
   Acetyl-CoA + Hexanoyl-CoA (n-C6:0CoA) <=> 3-Oxooctanoyl-CoA + CoA  (cytosol)
   Genes: bin_10_operams__3_157 or bin_10_operams__9_49

22. 3-hydroxyacyl-CoA dehydrogenase (3-oxooctanoyl-CoA), EC 1.1.1.35
   3-Oxooctanoyl-CoA + H+ + NADH <=> (S)-3-Hydroxyoctanoyl-CoA + NAD+  (cytosol)
   Genes: bin_10_operams__3_156 or bin_10_operams__6_9 or bin_10_operams__9_51

23. 3-hydroxyacyl-CoA dehydrogenase (3-oxooctanoyl-CoA), EC 1.1.1.35
   (S)-3-Hydroxyoctanoyl-CoA + NAD+ => 3-Oxooctanoyl-CoA + H+ + NADH  (cytosol)
   Genes: bin_10_operams__2_154

24. Acetyl-CoA C-acyltransferase (octanoyl-CoA) (r), EC 2.3.1.9
   Acetyl-CoA + Octanoyl-CoA (n-C8:0CoA) <=> 3-Oxodecanoyl-CoA + CoA  (cytosol)
   Genes: bin_10_operams__3_157 or bin_10_operams__9_49

25. 3-hydroxyacyl-CoA dehydrogenase (3-oxodecanoyl-CoA), EC 1.1.1.35
   3-Oxodecanoyl-CoA + H+ + NADH <=> (S)-3-Hydroxydecanoyl-CoA + NAD+  (cytosol)
   Genes: bin_10_operams__3_156 or bin_10_operams__6_9 or bin_10_operams__9_51

26. 3-hydroxyacyl-CoA dehydratase (3-hydroxydecanoyl-CoA), EC 4.2.1.74
   (S)-3-Hydroxydecanoyl-CoA <=> Trans-Dec-2-enoyl-CoA + H2O  (cytosol)
   Genes: bin_10_operams__14_14 or bin_10_operams__14_15 or bin_10_operams__17_41 or bin_10_operams__2_311 or bin_10_operams__3_221 or bin_10_operams__6_136 or bin_10_operams__9_50

27. 3-hydroxyacyl-CoA dehydrogenase (3-oxodecanoyl-CoA), EC 1.1.1.35
   (S)-3-Hydroxydecanoyl-CoA + NAD+ => 3-Oxodecanoyl-CoA + H+ + NADH  (cytosol)
   Genes: bin_10_operams__2_154

28. Acetyl-CoA C-acyltransferase (decanoyl-CoA) (r), EC 2.3.1.9
   3-Oxododecanoyl-CoA + CoA => Acetyl-CoA + Decanoyl-CoA (n-C10:0CoA)  (cytosol)
   Genes: bin_10_operams__9_49

29. Acetyl-CoA C-acyltransferase (dodecanoyl-CoA) (r), EC 2.3.1.9
   Acetyl-CoA + Dodecanoyl-CoA (n-C12:0CoA) <=> 3-Oxotetradecanoyl-CoA + CoA  (cytosol)
   Genes: bin_10_operams__9_49

30. 3-hydroxyacyl-CoA dehydrogenase (3-oxotetradecanoyl-CoA), EC 1.1.1.35
   3-Oxotetradecanoyl-CoA + H+ + NADH <=> (S)-3-Hydroxytetradecanoyl-CoA + NAD+  (cytosol)
   Genes: bin_10_operams__3_156 or bin_10_operams__6_9 or bin_10_operams__9_51

31. 3-hydroxyacyl-CoA dehydrogenase (3-oxotetradecanoyl-CoA), EC 1.1.1.35
   (S)-3-Hydroxytetradecanoyl-CoA + NAD+ => 3-Oxotetradecanoyl-CoA + H+ + NADH  (cytosol)
   Genes: bin_10_operams__2_154

32. Acetyl-CoA C-acyltransferase (tetradecanoyl-CoA) (r), EC 2.3.1.9
   Acetyl-CoA + Tetradecanoyl-CoA (n-C14:0CoA) <=> 3-Oxohexadecanoyl-CoA + CoA  (cytosol)
   Genes: bin_10_operams__3_157 or bin_10_operams__9_49

33. 3-hydroxyacyl-CoA dehydrogenase (3-oxohexadecanoyl-CoA), EC 1.1.1.35
   3-Oxohexadecanoyl-CoA + H+ + NADH <=> (S)-3-Hydroxyhexadecanoyl-CoA + NAD+  (cytosol)
   Genes: bin_10_operams__3_156 or bin_10_operams__6_9 or bin_10_operams__9_51

34. 3-hydroxyacyl-CoA dehydrogenase (3-oxohexadecanoyl-CoA), EC 1.1.1.35
   (S)-3-Hydroxyhexadecanoyl-CoA + NAD+ => 3-Oxohexadecanoyl-CoA + H+ + NADH  (cytosol)
   Genes: bin_10_operams__2_154

35. Acetyl-CoA acyltransferase (hexadecanoyl-CoA), (r)
   3-Oxooctadecanoyl-CoA + CoA <=> Acetyl-CoA + Palmitoyl-CoA (n-C16:0CoA)  (cytosol)
   Genes: bin_10_operams__9_49

36. Acetyl-CoA carboxylase, EC 6.4.1.2
   Acetyl-CoA + ATP + Bicarbonate => ADP + H+ + Malonyl-CoA + Phosphate  (cytosol)
   Genes: bin_10_operams__11_79 or bin_10_operams__5_169 or (bin_10_operams__17_38 and bin_10_operams__5_169) or (bin_10_operams__5_168 and bin_10_operams__5_169) or (bin_10_operams__17_38 and bin_10_operams__5_168 and bin_10_operams__5_169) or (bin_10_operams__5_168 and bin_10_operams__5_169 and bin_10_operams__6_179) or (bin_10_operams__1_154 and bin_10_operams__5_10 and bin_10_operams__5_9 and bin_10_operams__6_179 and bin_10_operams__6_180)

37. Malonyl-CoA-ACP transacylase, EC 2.3.1.86
   Acyl carrier protein + Malonyl-CoA <=> CoA + Malonyl-[acyl-carrier protein]  (cytosol)
   Genes: bin_10_operams__3_34

38. Fatty acid biosynthesis (n-C12:0)
   Acetoacetyl-ACP + 14 H+ + 4 Malonyl-[acyl-carrier protein] + 10 NADPH => 4 Acyl carrier protein + 4 CO2 + Dodecanoyl-ACP (n-C12:0ACP) + 5 H2O + 10 NADP+  (cytosol)
   Genes: bin_10_operams__1_123

39. Acetyl-CoA ACP transacylase, EC 2.3.1.86
   Acyl carrier protein + Acetyl-CoA <=> Acetyl-ACP + CoA  (cytosol)
   Genes: bin_10_operams__3_31 or bin_10_operams__3_35 or bin_10_operams__9_95 or (bin_10_operams__1_17 and bin_10_operams__3_34) or (bin_10_operams__3_34 and bin_10_operams__9_95)

40. Beta-ketoacyl-ACP synthase, EC 2.3.1.86
   Acetyl-ACP + H+ + Malonyl-[acyl-carrier protein] => Acyl carrier protein + Acetoacetyl-ACP + CO2  (cytosol)
   Genes: bin_10_operams__3_31 or bin_10_operams__3_35 or (bin_10_operams__3_35 and bin_10_operams__9_95)

41. Fatty acid biosynthesis (n-C14:0)
   Acetoacetyl-ACP + 17 H+ + 5 Malonyl-[acyl-carrier protein] + 12 NADPH => 5 Acyl carrier protein + 5 CO2 + 6 H2O + Myristoyl-ACP (n-C14:0ACP) + 12 NADP+  (cytosol)
   Genes: bin_10_operams__1_123 or bin_10_operams__2_272

42. Fatty acid biosynthesis (n-C14:1)
   Acetoacetyl-ACP + 16 H+ + 5 Malonyl-[acyl-carrier protein] + 11 NADPH => 5 Acyl carrier protein + 5 CO2 + 6 H2O + 11 NADP+ + Cis-tetradec-7-enoyl-[acyl-carrier protein] (n-C14:1)  (cytosol)
   Genes: bin_10_operams__1_123

43. Fatty acid biosynthesis (n-C16:0)
   Acetoacetyl-ACP + 20 H+ + 6 Malonyl-[acyl-carrier protein] + 14 NADPH => 6 Acyl carrier protein + 6 CO2 + 7 H2O + 14 NADP+ + Palmitoyl-ACP (n-C16:0ACP)  (cytosol)
   Genes: bin_10_operams__1_123 or bin_10_operams__2_272

44. Fatty acid biosynthesis (n-C16:1)
   Acetoacetyl-ACP + 19 H+ + 6 Malonyl-[acyl-carrier protein] + 13 NADPH => 6 Acyl carrier protein + 6 CO2 + 7 H2O + Cis-hexadec-9-enoyl-[acyl-carrier protein] (n-C16:1) + 13 NADP+  (cytosol)
   Genes: bin_10_operams__1_123

45. Fatty acid biosynthesis (n-C18:1)
   Acetoacetyl-ACP + 22 H+ + 7 Malonyl-[acyl-carrier protein] + 15 NADPH => 7 Acyl carrier protein + 7 CO2 + 8 H2O + 15 NADP+ + Cis-octadec-11-enoyl-[acyl-carrier protein] (n-C18:1)  (cytosol)
   Genes: bin_10_operams__1_123 or bin_10_operams__2_272

46. 3-hydroxy-myristoyl-ACP synthesis
   Dodecanoyl-ACP (n-C12:0ACP) + 2 H+ + Malonyl-[acyl-carrier protein] + NADPH => (R)-3-Hydroxytetradecanoyl-[acyl-carrier protein] + Acyl carrier protein + CO2 + NADP+  (cytosol)
   Genes: bin_10_operams__1_123 or (bin_10_operams__3_35 and bin_10_operams__9_95) or (bin_10_operams__1_44 and bin_10_operams__3_35 and bin_10_operams__9_95) or (bin_10_operams__3_33 and bin_10_operams__3_35 and bin_10_operams__9_95)

47. Beta-ketoacyl-ACP synthase (2), EC 2.3.1.180
   Acetyl-CoA + H+ + Malonyl-[acyl-carrier protein] => Acetoacetyl-ACP + CO2 + CoA  (cytosol)
   Genes: bin_10_operams__1_17 or bin_10_operams__3_31 or bin_10_operams__3_35 or bin_10_operams__9_95 or (bin_10_operams__3_35 and bin_10_operams__9_95)

48. Malonyl-ACP decarboxylase, EC 4.1.1.87
   H+ + Malonyl-[acyl-carrier protein] => Acetyl-ACP + CO2  (cytosol)
   Genes: bin_10_operams__3_31 or bin_10_operams__3_35

49. 3-hydroxyacyl-CoA dehydrogenase (3-oxododecanoyl-CoA), EC 1.1.1.35
   3-Oxododecanoyl-CoA + H+ + NADH <=> (S)-3-Hydroxydodecanoyl-CoA + NAD+  (cytosol)
   Genes: bin_10_operams__3_156 or bin_10_operams__6_9 or bin_10_operams__9_51

50. 3-hydroxyacyl-CoA dehydrogenase (3-oxododecanoyl-CoA), EC 1.1.1.35
   (S)-3-Hydroxydodecanoyl-CoA + NAD+ => 3-Oxododecanoyl-CoA + H+ + NADH  (cytosol)
   Genes: bin_10_operams__2_154

51. 3-hydroxyacyl-CoA dehydrogenase (3-oxooctadecanoyl-CoA), peroxisomal, EC 1.1.1.35
   3-Oxooctadecanoyl-CoA + H+ + NADH <=> (S)-3-Hydroxyoctadecanoyl-CoA + NAD+  (cytosol)
   Genes: bin_10_operams__6_9 or bin_10_operams__9_51

52. 3-hydroxyacyl-CoA dehydrogenase (3-oxooctadecanoyl-CoA), EC 1.1.1.35
   (S)-3-Hydroxyoctadecanoyl-CoA + NAD+ => 3-Oxooctadecanoyl-CoA + H+ + NADH  (cytosol)
   Genes: bin_10_operams__2_154